A KEGG organism pathway
Organism: Prochlorococcus sp. MIT 0801 (Prokaryotes > Bacteria > Cyanobacteriota > Prochlorococcus) (part 2 of 2)
Projected from a reference pathway through KEGG orthologs, so not all of it need apply to this organism.

## Further reactions
  Uroporphyrinogen III <=> Precorrin 2. 2 S-Adenosyl-L-methionine + Uroporphyrinogen III <=> 2 S-Adenosyl-L-homocysteine + Precorrin 2 (R03194, EC 2.1.1.107). Catalysed by uroporphyrin-III C-methyltransferase: EW15_2253.
  Anthraniloyl-CoA <=> 2-Methylquinolin-4-ol. Anthraniloyl-CoA + 2 Malonyl-CoA <=> 2-Methylquinolin-4-ol + 3 CO2 + 3 CoA (R12049, EC 2.3.1.-). Catalysed by acyl carrier protein: EW15_2131.
  Indoleglycerol phosphate <=> Indole. Indoleglycerol phosphate <=> Indole + D-Glyceraldehyde 3-phosphate (R02340, EC 4.2.1.20). Catalysed by tryptophan synthase alpha chain: EW15_0669; tryptophan synthase beta chain: EW15_0252.
  L-Methionine <=> S-Adenosyl-L-methionine. Orthophosphate + Diphosphate + S-Adenosyl-L-methionine <=> ATP + L-Methionine + H2O (R00177, EC 2.5.1.6). Catalysed by S-adenosylmethionine synthetase: EW15_0415.
  Acetyl-CoA + Oxaloacetate <=> Citrate. Citrate + CoA <=> Acetyl-CoA + H2O + Oxaloacetate (R00351, EC 2.3.3.5). Catalysed by 2-methylcitrate synthase: EW15_0249.
  Citrate <=> cis-Aconitate. Citrate <=> cis-Aconitate + H2O (R01325, EC 4.2.1.3). Catalysed by aconitate hydratase 2 / 2-methylisocitrate dehydratase: EW15_2267.
  cis-Aconitate <=> Isocitrate. Isocitrate <=> cis-Aconitate + H2O (R01900, EC 4.2.1.3). Catalysed by aconitate hydratase 2 / 2-methylisocitrate dehydratase: EW15_2267.
  (R)-Pantoate + beta-Alanine <=> Pantothenate. ATP + (R)-Pantoate + beta-Alanine <=> AMP + Diphosphate + Pantothenate (R02473, EC 6.3.2.1). Catalysed by pantoate ligase / CMP/dCMP kinase: EW15_2111.
  delta-Carotene <=> alpha-Carotene (R06962, EC 5.5.1.19). Catalysed by lycopene beta-cyclase: EW15_0738, EW15_1582.
  L-Arogenate <=> L-Tyrosine. L-Arogenate + NADP+ <=> L-Tyrosine + CO2 + NADPH + H+ (R00733, EC 1.3.1.78). Catalysed by arogenate dehydrogenase (NADP+): EW15_2083.
  L-Arogenate <=> L-Phenylalanine. L-Arogenate <=> L-Phenylalanine + H2O + CO2 (R00691, EC 4.2.1.51). Catalysed by prephenate dehydratase: EW15_2009.
  2-Methyl-6-solanyl-1,4-benzoquinol <=> Plastoquinol-9. S-Adenosyl-L-methionine + 2-Methyl-6-solanyl-1,4-benzoquinol <=> S-Adenosyl-L-homocysteine + Plastoquinol-9 (R10709, EC 2.1.1.295). Catalysed by MPBQ/MSBQ methyltransferase: EW15_2010.
  trans,trans-Farnesyl diphosphate <=> di-trans,poly-cis-Undecaprenyl diphosphate. trans,trans-Farnesyl diphosphate + 8 Isopentenyl diphosphate <=> di-trans,poly-cis-Undecaprenyl diphosphate + 8 Diphosphate (R06447, EC 2.5.1.31). Catalysed by undecaprenyl diphosphate synthase: EW15_1548.
  Acyl-carrier protein + Malonyl-CoA <=> Malonyl-[acyl-carrier protein]. Malonyl-CoA + Acyl-carrier protein <=> CoA + Malonyl-[acyl-carrier protein] (R01626, EC 2.3.1.39). Catalysed by [acyl-carrier-protein] S-malonyltransferase: EW15_0224.
  Acetyl-CoA <=> Malonyl-CoA. ATP + Acetyl-CoA + HCO3- <=> ADP + Orthophosphate + Malonyl-CoA (R00742, EC 6.4.1.2). Catalysed by acetyl-CoA carboxylase, biotin carboxylase subunit: EW15_0140; acetyl-CoA carboxylase carboxyl transferase subunit alpha: EW15_0631; acetyl-CoA carboxylase carboxyl transferase subunit beta: EW15_0875; acetyl-CoA carboxylase biotin carboxyl carrier protein: EW15_0028.
  Acetaldehyde <=> Acetate. Acetaldehyde + NAD+ + H2O <=> Acetate + NADH + H+ (R00710, EC 1.2.1.3). Catalysed by aldehyde dehydrogenase (NAD+): EW15_0440.
  Acetate <=> Acetyl-CoA. ATP + Acetate + CoA <=> AMP + Diphosphate + Acetyl-CoA (R00235, EC 6.2.1.1). Catalysed by acetyl-CoA synthetase: EW15_0720.
  cis-beta-D-Glucosyl-2-hydroxycinnamate <=> cis-2-Hydroxycinnamate. cis-beta-D-Glucosyl-2-hydroxycinnamate + H2O <=> cis-2-Hydroxycinnamate + D-Glucose (R04998, EC 3.2.1.21). Catalysed by beta-glucosidase: EW15_0201.
  Malonyl-CoA <=> Dodecanoyl-[acyl-carrier protein]. Malonyl-CoA + Acetyl-CoA <=> Dodecanoyl-[acyl-carrier protein] (R11671). Catalysed by 3-oxoacyl-[acyl-carrier protein] reductase: EW15_0548; enoyl-[acyl-carrier protein] reductase I: EW15_0375; [acyl-carrier-protein] S-malonyltransferase: EW15_0224.
  L-Aspartate <=> Oxaloacetate. L-Aspartate + 2-Oxoglutarate <=> Oxaloacetate + L-Glutamate (R00355, EC 2.6.1.1). Catalysed by aspartate aminotransferase: EW15_0775.
  Pyruvate <=> Phosphoenolpyruvate. ATP + Pyruvate <=> ADP + Phosphoenolpyruvate (R00200, EC 2.7.1.40). Catalysed by pyruvate kinase: EW15_0983.
  Pyruvate <=> Acetyl-CoA. Pyruvate + CoA + NAD+ <=> Acetyl-CoA + CO2 + NADH + H+ (R00209, EC 1.2.1.104). Catalysed by pyruvate dehydrogenase E1 component subunit alpha: EW15_1766; pyruvate dehydrogenase E1 component subunit beta: EW15_0969; dihydrolipoyl dehydrogenase: EW15_1775; pyruvate dehydrogenase E2 component (dihydrolipoyllysine-residue acetyltransferase): EW15_0470.
  4-Coumarate <=> 4-Hydroxystyrene. 4-Coumarate <=> 4-Hydroxystyrene + CO2 (R02952, EC 4.1.1.102). Catalysed by flavin prenyltransferase: EW15_1059.
  L-Tyrosine <=> 3-(4-Hydroxyphenyl)pyruvate. L-Tyrosine + 2-Oxoglutarate <=> 3-(4-Hydroxyphenyl)pyruvate + L-Glutamate (R00734, EC 2.6.1.1, 2.6.1.9). Catalysed by aspartate aminotransferase: EW15_0775; histidinol-phosphate aminotransferase: EW15_0275.
  Geranylgeranyl diphosphate <=> Phytyl diphosphate. Geranylgeranyl diphosphate + 3 H+ + 3 NADPH <=> Phytyl diphosphate + 3 NADP+ (R02063, EC 1.3.1.83). Catalysed by geranylgeranyl diphosphate/geranylgeranyl-bacteriochlorophyllide a reductase: EW15_0845.
  Geranylgeranyl diphosphate <=> all-trans-Nonaprenyl diphosphate. Geranylgeranyl diphosphate + 5 Isopentenyl diphosphate <=> all-trans-Nonaprenyl diphosphate + 5 Diphosphate (R09251, EC 2.5.1.85). Catalysed by all-trans-nonaprenyl-diphosphate synthase: EW15_0718.
  all-trans-Neurosporene <=> beta-Zeacarotene (R04801, EC 5.5.1.19). Catalysed by lycopene beta-cyclase: EW15_0738, EW15_1582.
  Dimethylallyl diphosphate <=> tRNA containing 6-isopentenyladenosine. Dimethylallyl diphosphate + tRNA adenine <=> Diphosphate + tRNA containing 6-isopentenyladenosine (R01122, EC 2.5.1.75). Catalysed by tRNA dimethylallyltransferase: EW15_2160.
  Dimethylallyl diphosphate <=> 1-Hydroxy-2-methyl-2-butenyl 4-diphosphate. Dimethylallyl diphosphate + 2 Oxidized ferredoxin + H2O <=> 1-Hydroxy-2-methyl-2-butenyl 4-diphosphate + 2 Reduced ferredoxin + 2 H+ (R08210, EC 1.17.7.4). Catalysed by 4-hydroxy-3-methylbut-2-en-1-yl diphosphate reductase: EW15_0357.
  2-Oxoglutarate <=> Succinyl-CoA. 2-Oxoglutarate + CoA + NAD+ <=> Succinyl-CoA + CO2 + NADH + H+ (R08549, EC 1.2.1.105). Catalysed by dihydrolipoyl dehydrogenase: EW15_1775.
  L-Glutamate <=> L-Glutamyl 5-phosphate. ATP + L-Glutamate <=> ADP + L-Glutamyl 5-phosphate (R00239, EC 2.7.2.11). Catalysed by glutamate 5-kinase: EW15_0879.
  L-Glutamate <=> N-Acetyl-L-glutamate. Acetyl-CoA + L-Glutamate <=> CoA + N-Acetyl-L-glutamate (R00259, EC 2.3.1.1). Catalysed by glutamate N-acetyltransferase / amino-acid N-acetyltransferase: EW15_0067.
  N-Acetyl-L-glutamate <=> N-Acetyl-L-glutamate 5-phosphate. ATP + N-Acetyl-L-glutamate <=> ADP + N-Acetyl-L-glutamate 5-phosphate (R02649, EC 2.7.2.8). Catalysed by acetylglutamate kinase: EW15_0597.
  Links L-2,4-Diaminobutanoate and 1,3-Diaminopropane. L-2,4-Diaminobutanoate <=> 1,3-Diaminopropane + CO2 (R07650, EC 4.1.1.86). Catalysed by L-2,4-diaminobutyrate decarboxylase: EW15_0826.
  Uroporphyrinogen I <=> Coproporphyrinogen I. Uroporphyrinogen I <=> Coproporphyrinogen I + 4 CO2 (R04972, EC 4.1.1.37). Catalysed by uroporphyrinogen decarboxylase: EW15_0680.
  Protoporphyrin <=> Magnesium protoporphyrin. ATP + Protoporphyrin + Magnesium cation + H2O <=> ADP + Orthophosphate + Magnesium protoporphyrin + 2 H+ (R03877, EC 6.6.1.1). Catalysed by magnesium chelatase subunit H: EW15_1078; magnesium chelatase subunit D: EW15_0381; magnesium chelatase subunit I: EW15_1594.
  Magnesium protoporphyrin <=> Magnesium protoporphyrin monomethyl ester. S-Adenosyl-L-methionine + Magnesium protoporphyrin <=> S-Adenosyl-L-homocysteine + Magnesium protoporphyrin monomethyl ester (R04237, EC 2.1.1.11). Catalysed by magnesium-protoporphyrin O-methyltransferase: EW15_0257.
  Magnesium protoporphyrin monomethyl ester <=> 13(1)-Hydroxy-magnesium-protoporphyrin IX 13-monomethyl ester. Magnesium protoporphyrin monomethyl ester + NADPH + H+ + Oxygen <=> 13(1)-Hydroxy-magnesium-protoporphyrin IX 13-monomethyl ester + NADP+ + H2O (R06265, EC 1.14.13.81). Catalysed by magnesium-protoporphyrin IX monomethyl ester (oxidative) cyclase: EW15_0910.
  13(1)-Hydroxy-magnesium-protoporphyrin IX 13-monomethyl ester <=> 13(1)-Oxo-magnesium-protoporphyrin IX 13-monomethyl ester. 13(1)-Hydroxy-magnesium-protoporphyrin IX 13-monomethyl ester + NADPH + H+ + Oxygen <=> 13(1)-Oxo-magnesium-protoporphyrin IX 13-monomethyl ester + NADP+ + 2 H2O (R06266, EC 1.14.13.81). Catalysed by magnesium-protoporphyrin IX monomethyl ester (oxidative) cyclase: EW15_0910.
  13(1)-Oxo-magnesium-protoporphyrin IX 13-monomethyl ester <=> Divinylprotochlorophyllide. 13(1)-Oxo-magnesium-protoporphyrin IX 13-monomethyl ester + NADPH + H+ + Oxygen <=> Divinylprotochlorophyllide + NADP+ + 2 H2O (R06267, EC 1.14.13.81). Catalysed by magnesium-protoporphyrin IX monomethyl ester (oxidative) cyclase: EW15_0910.
  Biliverdin <=> (3Z)-Phycocyanobilin. Biliverdin + 4 Reduced ferredoxin <=> (3Z)-Phycocyanobilin + 4 Oxidized ferredoxin (R05817, EC 1.3.7.5). Catalysed by phycocyanobilin:ferredoxin oxidoreductase: EW15_0833.
  Biliverdin <=> 15,16-Dihydrobiliverdin. Biliverdin + Reduced ferredoxin <=> 15,16-Dihydrobiliverdin + Oxidized ferredoxin (R05818, EC 1.3.7.2). Catalysed by 15,16-dihydrobiliverdin:ferredoxin oxidoreductase: EW15_2114.
  15,16-Dihydrobiliverdin <=> (3Z)-Phycoerythrobilin. 15,16-Dihydrobiliverdin + Reduced ferredoxin <=> (3Z)-Phycoerythrobilin + Oxidized ferredoxin (R05819, EC 1.3.7.3). Catalysed by phycoerythrobilin:ferredoxin oxidoreductase: EW15_2113.
  Heme <=> Heme O. Heme + H2O + trans,trans-Farnesyl diphosphate <=> Heme O + Diphosphate (R07411, EC 2.5.1.141). Catalysed by heme o synthase: EW15_0531.
  Heme O <=> Heme A. Heme O + H2O + 2 Acceptor <=> Heme A + 2 Reduced acceptor (R07412, EC 1.17.99.9). Catalysed by heme a synthase: EW15_0530.
  Heme <=> Biliverdin. Heme + 6 Reduced ferredoxin + 3 Oxygen + 6 H+ <=> Biliverdin + Fe2+ + CO + 6 Oxidized ferredoxin + 3 H2O (R11579, EC 1.14.15.20). Catalysed by heme oxygenase (biliverdin-producing, ferredoxin): EW15_2115.
  3-Phospho-D-glycerate <=> 3-Phospho-D-glyceroyl phosphate. ATP + 3-Phospho-D-glycerate <=> ADP + 3-Phospho-D-glyceroyl phosphate (R01512, EC 2.7.2.3). Catalysed by phosphoglycerate kinase: EW15_0284.
  3-Phospho-D-glycerate <=> 3-Phosphonooxypyruvate. 3-Phospho-D-glycerate + NAD+ <=> 3-Phosphonooxypyruvate + NADH + H+ (R01513, EC 1.1.1.95). Catalysed by D-3-phosphoglycerate dehydrogenase / 2-oxoglutarate reductase: EW15_1839.
  L-Serine <=> Pyruvate. L-Serine <=> Pyruvate + Ammonia (R00220, EC 4.3.1.19). Catalysed by threonine dehydratase: EW15_0987.
  L-Cystathionine <=> L-Cysteine. L-Cystathionine + H2O <=> L-Cysteine + Ammonia + 2-Oxobutanoate (R01001, EC 4.4.1.1). Catalysed by cystathionine gamma-lyase: EW15_0474.
  L-Homocysteine <=> L-Methionine. 5-Methyltetrahydrofolate + L-Homocysteine <=> Tetrahydrofolate + L-Methionine (R00946, EC 2.1.1.13). Catalysed by 5-methyltetrahydrofolate--homocysteine methyltransferase: EW15_1022.
  2-(2'-Methylthio)ethylmalic acid <=> 3-(2'-Methylthio)ethylmalic acid (R08620, EC 4.2.1.170). Catalysed by 3-isopropylmalate/(R)-2-methylmalate dehydratase large subunit: EW15_0349.
  2-Oxo-5-methylthiopentanoic acid <=> Homomethionine. 2-Oxo-5-methylthiopentanoic acid + L-Amino acid <=> Homomethionine + 2-Oxo acid (R08622, EC 2.6.1.-). Catalysed by branched-chain amino acid aminotransferase: EW15_1021, EW15_2252.
  2-Phospho-D-glycerate <=> Phosphoenolpyruvate. 2-Phospho-D-glycerate <=> Phosphoenolpyruvate + H2O (R00658, EC 4.2.1.11). Catalysed by enolase 1/2/3: EW15_0297.
  2-Phospho-D-glycerate <=> 3-Phospho-D-glycerate (R01518, EC 5.4.2.12). Catalysed by 2,3-bisphosphoglycerate-independent phosphoglycerate mutase: EW15_1886.
  Ammonia <=> L-Glutamine. L-Glutamine + H2O <=> L-Glutamate + Ammonia (R00256, EC 3.5.1.2, 6.3.5.5). Catalysed by carbamoyl-phosphate synthase large subunit: EW15_0909; carbamoyl-phosphate synthase small subunit: EW15_0945; phosphoribosylformylglycinamidine synthase subunit PurQ / glutaminase: EW15_0869.
  L-Proline <=> (S)-1-Pyrroline-5-carboxylate. L-Proline + NAD+ <=> (S)-1-Pyrroline-5-carboxylate + NADH + H+ (R01248, EC 1.5.1.2). Catalysed by pyrroline-5-carboxylate reductase: EW15_0463.
  L-Proline <=> (S)-1-Pyrroline-5-carboxylate. L-Proline + NADP+ <=> (S)-1-Pyrroline-5-carboxylate + NADPH + H+ (R01251, EC 1.5.1.2). Catalysed by pyrroline-5-carboxylate reductase: EW15_0463.
  Links D-Glyceraldehyde and D-Glycerate. D-Glyceraldehyde + NAD+ + H2O <=> D-Glycerate + NADH + H+ (R01752, EC 1.2.1.3). Catalysed by aldehyde dehydrogenase (NAD+): EW15_0440.
  Links Triacylglycerol and 1,2-Diacyl-sn-glycerol. Triacylglycerol + H2O <=> 1,2-Diacyl-sn-glycerol + Fatty acid (R02250, EC 3.1.1.3). Catalysed by triacylglycerol lipase: EW15_0689.
  Phosphatidate <=> CDP-diacylglycerol. CTP + Phosphatidate <=> Diphosphate + CDP-diacylglycerol (R01799, EC 2.7.7.41). Catalysed by phosphatidate cytidylyltransferase: EW15_1556.
  Phosphatidate <=> 1-Acyl-sn-glycerol 3-phosphate. Phosphatidate + CoA <=> 1-Acyl-sn-glycerol 3-phosphate + Acyl-CoA (R02241, EC 2.3.1.51). Catalysed by 1-acyl-sn-glycerol-3-phosphate acyltransferase: EW15_0225.
  1,2-Diacyl-sn-glycerol <=> Phosphatidate. ATP + 1,2-Diacyl-sn-glycerol <=> ADP + Phosphatidate (R02240, EC 2.7.1.107). Catalysed by diacylglycerol kinase (ATP): EW15_0273.
  Links 1,2-Diacyl-sn-glycerol and Sulfoquinovosyldiacylglycerol. UDP-6-sulfoquinovose + 1,2-Diacyl-sn-glycerol <=> Sulfoquinovosyldiacylglycerol + UDP (R06867). Catalysed by sulfoquinovosyltransferase: EW15_2221.
  ADP <=> ATP. ATP + NDP <=> ADP + Nucleoside triphosphate (R00331, EC 2.7.4.6). Catalysed by nucleoside-diphosphate kinase: EW15_0063.
  L-Glutamate 5-semialdehyde <=> L-Glutamyl 5-phosphate. L-Glutamate 5-semialdehyde + Orthophosphate + NADP+ <=> L-Glutamyl 5-phosphate + NADPH + H+ (R03313, EC 1.2.1.41). Catalysed by glutamate-5-semialdehyde dehydrogenase: EW15_0687.
  N-Acetyl-L-glutamate 5-semialdehyde <=> N-Acetyl-L-glutamate 5-phosphate. N-Acetyl-L-glutamate 5-semialdehyde + Orthophosphate + NADP+ <=> N-Acetyl-L-glutamate 5-phosphate + NADPH + H+ (R03443, EC 1.2.1.38). Catalysed by N-acetyl-gamma-glutamyl-phosphate reductase: EW15_1007.
  S-Adenosylmethioninamine + Putrescine <=> Spermidine. S-Adenosylmethioninamine + Putrescine <=> 5'-Methylthioadenosine + Spermidine (R01920, EC 2.5.1.16). Catalysed by spermidine synthase: EW15_2243.
  sn-Glycerol 3-phosphate <=> 1-Acyl-sn-glycerol 3-phosphate. Acyl phosphate + sn-Glycerol 3-phosphate <=> 1-Acyl-sn-glycerol 3-phosphate + Orthophosphate (R12241, EC 2.3.1.275). Catalysed by acyl phosphate:glycerol-3-phosphate acyltransferase: EW15_1811.
  D-Ribulose 5-phosphate <=> D-Xylulose 5-phosphate (R01529, EC 5.1.3.1). Catalysed by ribulose-phosphate 3-epimerase: EW15_0853.
  2-Polyprenyl-6-methoxyphenol <=> 2-Polyprenyl-6-methoxy-1,4-benzoquinone. 2-Polyprenyl-6-methoxyphenol + Oxygen <=> 2-Polyprenyl-6-methoxy-1,4-benzoquinone + H2O (R08773, EC 1.14.13.-). Catalysed by 2-octaprenyl-6-methoxyphenol hydroxylase: EW15_1075.
  D-Fructose 1,6-bisphosphate <=> Glycerone phosphate + D-Glyceraldehyde 3-phosphate (R01068, EC 4.1.2.13). Catalysed by fructose-bisphosphate aldolase, class I: EW15_0871.
  D-Glyceraldehyde 3-phosphate <=> Glycerone phosphate (R01015, EC 5.3.1.1). Catalysed by triosephosphate isomerase (TIM): EW15_1080.
  D-Glyceraldehyde 3-phosphate <=> 3-Phospho-D-glyceroyl phosphate. D-Glyceraldehyde 3-phosphate + Orthophosphate + NAD+ <=> 3-Phospho-D-glyceroyl phosphate + NADH + H+ (R01061, EC 1.2.1.59). Catalysed by glyceraldehyde-3-phosphate dehydrogenase (NAD(P)+) (phosphorylating): EW15_0024.
  D-Glyceraldehyde 3-phosphate <=> 3-Phospho-D-glyceroyl phosphate. D-Glyceraldehyde 3-phosphate + Orthophosphate + NADP+ <=> 3-Phospho-D-glyceroyl phosphate + NADPH + H+ (R01063, EC 1.2.1.59). Catalysed by glyceraldehyde-3-phosphate dehydrogenase (NAD(P)+) (phosphorylating): EW15_0024.
  D-Glyceraldehyde 3-phosphate + D-Fructose 6-phosphate <=> D-Erythrose 4-phosphate + D-Xylulose 5-phosphate. D-Fructose 6-phosphate + D-Glyceraldehyde 3-phosphate <=> D-Erythrose 4-phosphate + D-Xylulose 5-phosphate (R01067, EC 2.2.1.1). Catalysed by transketolase: EW15_2133.
  D-Glyceraldehyde 3-phosphate + Sedoheptulose 7-phosphate <=> D-Xylulose 5-phosphate + D-Ribose 5-phosphate. Sedoheptulose 7-phosphate + D-Glyceraldehyde 3-phosphate <=> D-Ribose 5-phosphate + D-Xylulose 5-phosphate (R01641, EC 2.2.1.1). Catalysed by transketolase: EW15_2133.
  D-Ribose 5-phosphate <=> 5-Phospho-alpha-D-ribose 1-diphosphate. ATP + D-Ribose 5-phosphate <=> AMP + 5-Phospho-alpha-D-ribose 1-diphosphate (R01049, EC 2.7.6.1). Catalysed by ribose-phosphate pyrophosphokinase: EW15_1564.
  D-Ribose 5-phosphate <=> D-Ribulose 5-phosphate (R01056, EC 5.3.1.6). Catalysed by ribose 5-phosphate isomerase A: EW15_1943.
  D-Glyceraldehyde 3-phosphate + Sedoheptulose 7-phosphate <=> D-Erythrose 4-phosphate + D-Fructose 6-phosphate. Sedoheptulose 7-phosphate + D-Glyceraldehyde 3-phosphate <=> D-Erythrose 4-phosphate + D-Fructose 6-phosphate (R08575, EC 2.2.1.2). Catalysed by transaldolase: EW15_0617.
  D-Fructose 6-phosphate <=> D-Fructose 1,6-bisphosphate. D-Fructose 1,6-bisphosphate + H2O <=> D-Fructose 6-phosphate + Orthophosphate (R00762, EC 3.1.3.11). Catalysed by fructose-1,6-bisphosphatase II / sedoheptulose-1,7-bisphosphatase: EW15_0854.
  2-Oxoadipate <=> Glutaryl-CoA. 2-Oxoadipate + CoA + NAD+ <=> Glutaryl-CoA + CO2 + NADH + H+ (R01933, EC 1.2.1.-). Catalysed by dihydrolipoyl dehydrogenase: EW15_1775.
  Indole <=> L-Tryptophan. L-Serine + Indole <=> L-Tryptophan + H2O (R00674, EC 4.2.1.20). Catalysed by tryptophan synthase alpha chain: EW15_0669; tryptophan synthase beta chain: EW15_0252.
  S-Adenosyl-L-methionine <=> S-Adenosylmethioninamine. S-Adenosyl-L-methionine + H+ <=> S-Adenosylmethioninamine + CO2 (R00178, EC 4.1.1.50). Catalysed by S-adenosylmethionine decarboxylase: EW15_2091.
  L-Arginine <=> Agmatine. L-Arginine <=> Agmatine + CO2 (R00566, EC 4.1.1.19). Catalysed by arginine decarboxylase: EW15_0062.
  Agmatine <=> Putrescine. Agmatine + H2O <=> Putrescine + Urea (R01157, EC 3.5.3.11). Catalysed by agmatinase: EW15_2244.
  Isocitrate <=> Oxalosuccinate. Isocitrate + NADP+ <=> Oxalosuccinate + NADPH + H+ (R01899, EC 1.1.1.42). Catalysed by isocitrate dehydrogenase: EW15_2116.
  Oxalosuccinate <=> 2-Oxoglutarate. Oxalosuccinate <=> 2-Oxoglutarate + CO2 (R00268, EC 1.1.1.42). Catalysed by isocitrate dehydrogenase: EW15_2116.
  (S)-Malate <=> Oxaloacetate. (S)-Malate + Quinone <=> Oxaloacetate + Hydroquinone (R00361, EC 1.1.5.4). Catalysed by malate dehydrogenase (quinone): EW15_0502.
  (S)-Malate <=> Fumarate. (S)-Malate <=> Fumarate + H2O (R01082, EC 4.2.1.2). Catalysed by fumarate hydratase, class II: EW15_1919.
  D-Glucose 1-phosphate <=> alpha-D-Glucose 6-phosphate (R00959, EC 5.4.2.2). Catalysed by phosphoglucomutase: EW15_0158.
  alpha-D-Glucose 6-phosphate <=> beta-D-Glucose 6-phosphate (R02739, EC 5.1.3.15, 5.3.1.9). Catalysed by glucose-6-phosphate 1-epimerase: EW15_2119; glucose-6-phosphate isomerase: EW15_1009.
  beta-D-Glucose 6-phosphate <=> D-Glucono-1,5-lactone 6-phosphate. beta-D-Glucose 6-phosphate + NADP+ <=> D-Glucono-1,5-lactone 6-phosphate + NADPH + H+ (R02736, EC 1.1.1.363, 1.1.1.49). Catalysed by glucose-6-phosphate 1-dehydrogenase: EW15_1570.
  D-Glucono-1,5-lactone 6-phosphate <=> 6-Phospho-D-gluconate. D-Glucono-1,5-lactone 6-phosphate + H2O <=> 6-Phospho-D-gluconate (R02035, EC 3.1.1.31). Catalysed by 6-phosphogluconolactonase: EW15_0859.
  6-Phospho-D-gluconate <=> D-Ribulose 5-phosphate. 6-Phospho-D-gluconate + NADP+ <=> D-Ribulose 5-phosphate + CO2 + NADPH + H+ (R01528, EC 1.1.1.44). Catalysed by 6-phosphogluconate dehydrogenase: EW15_0858.
  6-Phospho-D-gluconate <=> D-Ribulose 5-phosphate. 6-Phospho-D-gluconate + NAD+ <=> D-Ribulose 5-phosphate + CO2 + NADH + H+ (R10221, EC 1.1.1.343). Catalysed by 6-phosphogluconate dehydrogenase: EW15_0858.
  beta-D-Glucose 6-phosphate <=> D-Glucono-1,5-lactone 6-phosphate. beta-D-Glucose 6-phosphate + NAD+ <=> D-Glucono-1,5-lactone 6-phosphate + NADH + H+ (R10907, EC 1.1.1.363). Catalysed by glucose-6-phosphate 1-dehydrogenase: EW15_1570.
  alpha-D-Glucose 6-phosphate <=> beta-D-Fructose 6-phosphate (R02740, EC 5.3.1.9). Catalysed by glucose-6-phosphate isomerase: EW15_1009.
  alpha-D-Glucose 6-phosphate <=> D-Fructose 6-phosphate (R13199, EC 5.3.1.9). Catalysed by glucose-6-phosphate isomerase: EW15_1009.
  D-Glucose 1-phosphate <=> D-Glucose 6-phosphate (R08639, EC 5.4.2.2). Catalysed by phosphoglucomutase: EW15_0158.
  D-Glucose 6-phosphate <=> D-Glucose. ATP + D-Glucose <=> ADP + D-Glucose 6-phosphate (R00299, EC 2.7.1.2). Catalysed by glucokinase: EW15_0693.
  D-Glucose 6-phosphate <=> D-Fructose 6-phosphate (R00771, EC 5.3.1.9). Catalysed by glucose-6-phosphate isomerase: EW15_1009.
  1D-myo-Inositol 3-phosphate <=> myo-Inositol. 1D-myo-Inositol 3-phosphate + H2O <=> myo-Inositol + Orthophosphate (R01187, EC 3.1.3.25). Catalysed by myo-inositol-1(or 4)-monophosphatase: EW15_0182, EW15_0997.
  Starch <=> D-Glucose 1-phosphate. Starch + Orthophosphate <=> Amylose + D-Glucose 1-phosphate (R02111, EC 2.4.1.1). Catalysed by glycogen phosphorylase: EW15_2122; 4-alpha-glucanotransferase: EW15_1562.
  L-Homoserine <=> O-Succinyl-L-homoserine. Succinyl-CoA + L-Homoserine <=> CoA + O-Succinyl-L-homoserine (R01777, EC 2.3.1.46). Catalysed by homoserine O-succinyltransferase/O-acetyltransferase: EW15_0750.
  O-Succinyl-L-homoserine <=> Succinate + L-Cystathionine. O-Succinyl-L-homoserine + L-Cysteine <=> L-Cystathionine + Succinate (R03260, EC 2.5.1.48). Catalysed by cystathionine gamma-synthase: EW15_0473.
  L-Threonine <=> 2-Oxobutanoate. L-Threonine <=> 2-Oxobutanoate + Ammonia (R00996, EC 4.3.1.19). Catalysed by threonine dehydratase: EW15_0987.
  (2'S)-Deoxymyxol 2'-alpha-L-fucoside <=> (3R,2'S)-Myxol 2'-alpha-L-fucoside (R07556, EC 1.14.13.-). Catalysed by beta-carotene hydroxylase: EW15_0328.
  Geranyl diphosphate <=> all-trans-Nonaprenyl diphosphate. Geranyl diphosphate + 7 Isopentenyl diphosphate <=> all-trans-Nonaprenyl diphosphate + 7 Diphosphate (R09250, EC 2.5.1.84). Catalysed by all-trans-nonaprenyl-diphosphate synthase: EW15_0718.
  Links Echinenone and 3'-Hydroxyechinenone. Echinenone + 2 Reduced ferredoxin + H+ + Oxygen <=> 3'-Hydroxyechinenone + 2 Oxidized ferredoxin + H2O (R07561, EC 1.14.13.-). Catalysed by beta-carotene hydroxylase: EW15_0328.
  Penicillin <=> Penicilloic acid. Penicillin + H2O <=> Penicilloic acid (R06363, EC 3.5.2.6). Catalysed by beta-lactamase class A: EW15_1593.
  Fe-coproporphyrin III <=> Coproporphyrin III. Fe-coproporphyrin III + 2 H+ <=> Coproporphyrin III + Fe2+ (R11329, EC 4.99.1.9). Catalysed by protoporphyrin/coproporphyrin ferrochelatase: EW15_0623.
  Aminofructose 6-phosphate <=> Iminoerythrose 4-phosphate. Aminofructose 6-phosphate + D-Ribose 5-phosphate <=> Iminoerythrose 4-phosphate + Sedoheptulose 7-phosphate (R06590, EC 2.2.1.1). Catalysed by transketolase: EW15_2133.
  AMP <=> ADP. ATP + AMP <=> 2 ADP (R00127, EC 2.7.4.3). Catalysed by adenylate kinase: EW15_2058.
  IMP <=> 1-(5'-Phosphoribosyl)-5-formamido-4-imidazolecarboxamide. IMP + H2O <=> 1-(5'-Phosphoribosyl)-5-formamido-4-imidazolecarboxamide (R01127, EC 3.5.4.10). Catalysed by phosphoribosylaminoimidazolecarboxamide formyltransferase / IMP cyclohydrolase: EW15_0359.
  IMP <=> Xanthosine 5'-phosphate. IMP + NAD+ + H2O <=> Xanthosine 5'-phosphate + NADH + H+ (R01130, EC 1.1.1.205). Catalysed by IMP dehydrogenase: EW15_1586.
  Xanthosine 5'-phosphate <=> Xanthosine. Xanthosine 5'-phosphate + H2O <=> Xanthosine + Orthophosphate (R02719, EC 3.1.3.5). Catalysed by 5'/3'-nucleotidase: EW15_1747.
  L-Asparagine <=> L-Aspartate. L-Asparagine + H2O <=> L-Aspartate + Ammonia (R00485, EC 3.5.1.1). Catalysed by L-asparaginase: EW15_0905.
  Sulfate <=> Adenylyl sulfate. ATP + Sulfate <=> Diphosphate + Adenylyl sulfate (R00529, EC 2.7.7.4). Catalysed by sulfate adenylyltransferase: EW15_0320.
  L-Asparagine <=> L-Aspartate. ATP + L-Aspartate + L-Glutamine + H2O <=> AMP + Diphosphate + L-Asparagine + L-Glutamate (R00578, EC 6.3.5.4). Catalysed by asparagine synthase (glutamine-hydrolysing): EW15_2174, EW15_2176.
  5-Phosphoribosylamine <=> 5-Phospho-alpha-D-ribose 1-diphosphate. 5-Phosphoribosylamine + Diphosphate + L-Glutamate <=> L-Glutamine + 5-Phospho-alpha-D-ribose 1-diphosphate + H2O (R01072, EC 2.4.2.14). Catalysed by amidophosphoribosyltransferase: EW15_0005.
  L-Leucine <=> 4-Methyl-2-oxopentanoate. L-Leucine + 2-Oxoglutarate <=> 4-Methyl-2-oxopentanoate + L-Glutamate (R01090, EC 2.6.1.42). Catalysed by branched-chain amino acid aminotransferase: EW15_1021, EW15_2252.
  beta-D-Glucose <=> beta-D-Glucose 6-phosphate. ATP + beta-D-Glucose <=> ADP + beta-D-Glucose 6-phosphate (R01600, EC 2.7.1.2). Catalysed by glucokinase: EW15_0693.
  alpha-D-Glucose <=> alpha-D-Glucose 6-phosphate. ATP + alpha-D-Glucose <=> ADP + alpha-D-Glucose 6-phosphate (R01786, EC 2.7.1.2). Catalysed by glucokinase: EW15_0693.
  N-Acetylornithine <=> N-Acetyl-L-glutamate 5-semialdehyde. N-Acetylornithine + 2-Oxoglutarate <=> N-Acetyl-L-glutamate 5-semialdehyde + L-Glutamate (R02283, EC 2.6.1.11). Catalysed by acetylornithine/N-succinyldiaminopimelate aminotransferase: EW15_1779.
  Prunasin <=> Mandelonitrile. Prunasin + H2O <=> Mandelonitrile + D-Glucose (R02558, EC 3.2.1.21). Catalysed by beta-glucosidase: EW15_0201.
  Prunasin <=> Amygdalin. Prunasin + D-Glucose <=> Amygdalin + H2O (R02985, EC 3.2.1.21). Catalysed by beta-glucosidase: EW15_0201.
  5-Phosphoribosylamine <=> 5'-Phosphoribosylglycinamide. ATP + 5-Phosphoribosylamine + Glycine <=> ADP + Orthophosphate + 5'-Phosphoribosylglycinamide (R04144, EC 6.3.4.13). Catalysed by phosphoribosylamine---glycine ligase: EW15_1824.
  5'-Phosphoribosylglycinamide <=> 5'-Phosphoribosyl-N-formylglycinamide. 10-Formyltetrahydrofolate + 5'-Phosphoribosylglycinamide <=> Tetrahydrofolate + 5'-Phosphoribosyl-N-formylglycinamide (R04325, EC 2.1.2.2). Catalysed by phosphoribosylglycinamide formyltransferase 1: EW15_1008.
  5'-Phosphoribosyl-N-formylglycinamide <=> 2-(Formamido)-N1-(5'-phosphoribosyl)acetamidine. ATP + 5'-Phosphoribosyl-N-formylglycinamide + L-Glutamine + H2O <=> ADP + Orthophosphate + 2-(Formamido)-N1-(5'-phosphoribosyl)acetamidine + L-Glutamate (R04463, EC 6.3.5.3). Catalysed by phosphoribosylformylglycinamidine synthase subunit PurS: EW15_0868; phosphoribosylformylglycinamidine synthase subunit PurQ / glutaminase: EW15_0869; phosphoribosylformylglycinamidine synthase subunit PurL: EW15_0004.
  2-(Formamido)-N1-(5'-phosphoribosyl)acetamidine <=> Aminoimidazole ribotide. ATP + 2-(Formamido)-N1-(5'-phosphoribosyl)acetamidine <=> ADP + Orthophosphate + Aminoimidazole ribotide (R04208, EC 6.3.3.1). Catalysed by phosphoribosylformylglycinamidine cyclo-ligase: EW15_2110.
  Aminoimidazole ribotide <=> 5-Carboxyamino-1-(5-phospho-D-ribosyl)imidazole. ATP + Aminoimidazole ribotide + HCO3- <=> ADP + Orthophosphate + 5-Carboxyamino-1-(5-phospho-D-ribosyl)imidazole (R07404, EC 6.3.4.18). Catalysed by 5-(carboxyamino)imidazole ribonucleotide synthase: EW15_0786.
  5-Carboxyamino-1-(5-phospho-D-ribosyl)imidazole <=> 1-(5-Phospho-D-ribosyl)-5-amino-4-imidazolecarboxylate (R07405, EC 5.4.99.18). Catalysed by 5-(carboxyamino)imidazole ribonucleotide mutase: EW15_0255.
  1-(5-Phospho-D-ribosyl)-5-amino-4-imidazolecarboxylate <=> 1-(5'-Phosphoribosyl)-5-amino-4-(N-succinocarboxamide)-imidazole. ATP + 1-(5-Phospho-D-ribosyl)-5-amino-4-imidazolecarboxylate + L-Aspartate <=> ADP + Orthophosphate + 1-(5'-Phosphoribosyl)-5-amino-4-(N-succinocarboxamide)-imidazole (R04591, EC 6.3.2.6). Catalysed by phosphoribosylaminoimidazole-succinocarboxamide synthase: EW15_1823.
  1-(5'-Phosphoribosyl)-5-amino-4-(N-succinocarboxamide)-imidazole <=> 1-(5'-Phosphoribosyl)-5-amino-4-imidazolecarboxamide. 1-(5'-Phosphoribosyl)-5-amino-4-(N-succinocarboxamide)-imidazole <=> Fumarate + 1-(5'-Phosphoribosyl)-5-amino-4-imidazolecarboxamide (R04559, EC 4.3.2.2). Catalysed by adenylosuccinate lyase: EW15_1918.
  1-(5'-Phosphoribosyl)-5-amino-4-imidazolecarboxamide <=> 1-(5'-Phosphoribosyl)-5-formamido-4-imidazolecarboxamide. 10-Formyltetrahydrofolate + 1-(5'-Phosphoribosyl)-5-amino-4-imidazolecarboxamide <=> Tetrahydrofolate + 1-(5'-Phosphoribosyl)-5-formamido-4-imidazolecarboxamide (R04560, EC 2.1.2.3). Catalysed by phosphoribosylaminoimidazolecarboxamide formyltransferase / IMP cyclohydrolase: EW15_0359.
  5'-Phosphoribosylglycinamide <=> 5'-Phosphoribosyl-N-formylglycinamide. Formate + ATP + 5'-Phosphoribosylglycinamide <=> ADP + Orthophosphate + 5'-Phosphoribosyl-N-formylglycinamide (R06974, EC 6.3.1.21). Catalysed by phosphoribosylglycinamide formyltransferase 2: EW15_1233.
  Chlorophyllide <=> Protochlorophyllide. Chlorophyllide + NADP+ <=> Protochlorophyllide + NADPH + H+ (R03845, EC 1.3.1.33). Catalysed by protochlorophyllide reductase: EW15_0637, EW15_0740.
  Chlorophyllide <=> Protochlorophyllide. Chlorophyllide + Oxidized ferredoxin + 2 ADP + 2 Orthophosphate <=> Protochlorophyllide + Reduced ferredoxin + 2 ATP + 2 H2O (R06282, EC 1.3.7.7). Catalysed by light-independent protochlorophyllide reductase subunit L: EW15_0638; light-independent protochlorophyllide reductase subunit N: EW15_0640; light-independent protochlorophyllide reductase subunit B: EW15_0641.
  Chlorophyllide <=> Chlorophyll a. Chlorophyllide + Phytyl diphosphate <=> Chlorophyll a + Diphosphate (R06284, EC 2.5.1.62). Catalysed by chlorophyll/bacteriochlorophyll a synthase: EW15_0511.
  Chlorophyllide b <=> Chlorophyll b. Chlorophyllide b + Phytyl diphosphate <=> Chlorophyll b + Diphosphate (R09067, EC 2.5.1.62). Catalysed by chlorophyll/bacteriochlorophyll a synthase: EW15_0511.
  Bacteriochlorophyllide a <=> Geranylgeranyl bacteriochlorophyllide a. Geranylgeranyl diphosphate + Bacteriochlorophyllide a <=> Geranylgeranyl bacteriochlorophyllide a + Diphosphate (R11514, EC 2.5.1.133). Catalysed by chlorophyll/bacteriochlorophyll a synthase: EW15_0511.
  Divinyl chlorophyllide a <=> Divinylprotochlorophyllide. Divinyl chlorophyllide a + NADP+ <=> Divinylprotochlorophyllide + NADPH + H+ (R06286, EC 1.3.1.33). Catalysed by protochlorophyllide reductase: EW15_0637, EW15_0740.
  Bacteriochlorophyll a <=> Geranylgeranyl bacteriochlorophyllide a. Bacteriochlorophyll a + 3 NADP+ <=> Geranylgeranyl bacteriochlorophyllide a + 3 NADPH + 3 H+ (R11226, EC 1.3.1.111). Catalysed by geranylgeranyl diphosphate/geranylgeranyl-bacteriochlorophyllide a reductase: EW15_0845.
  UDP-glucose <=> D-Glucose 1-phosphate. UTP + D-Glucose 1-phosphate <=> Diphosphate + UDP-glucose (R00289, EC 2.7.7.9). Catalysed by UTP---glucose-1-phosphate uridylyltransferase: EW15_0239.
  D-Fructose <=> D-Fructose 6-phosphate. ATP + D-Fructose <=> ADP + D-Fructose 6-phosphate (R00760, EC 2.7.1.4). Catalysed by fructokinase: EW15_2149.
  UDP-glucose <=> Sucrose 6'-phosphate. UDP-glucose + D-Fructose 6-phosphate <=> UDP + Sucrose 6'-phosphate (R00766, EC 2.4.1.14). Catalysed by sucrose-phosphate synthase: EW15_2282.
  Links UDP-glucose and UDP-6-sulfoquinovose. UDP-glucose + Sulfite <=> UDP-6-sulfoquinovose + H2O (R05775, EC 3.13.1.1). Catalysed by UDP-sulfoquinovose synthase: EW15_2220.
  Prephytoene diphosphate <=> all-trans-Phytoene + Diphosphate (R07270, EC 2.5.1.32). Catalysed by 15-cis-phytoene synthase: EW15_0230.
  Enzyme N6-(dihydrolipoyl)lysine + NAD+ <=> Enzyme N6-(lipoyl)lysine + NADH + H+ (R07618, EC 1.8.1.4). Catalysed by dihydrolipoyl dehydrogenase: EW15_1775.

## Other genes on the map
  EW15_0222: Phosphate:acyl-ACP acyltransferase PlsX [K03621; EC 2.3.1.274]

The pathway described above: Biosynthesis of secondary metabolites - Prochlorococcus sp. MIT 0801
KEGG pathway prm01110

## Modules complete in this genome
  Lysine biosynthesis, DAP aminotransferase pathway, aspartate => lysine (M00527)
  Valine/isoleucine biosynthesis, pyruvate => valine / 2-oxobutanoate => isoleucine (M00019)
  Cysteine biosynthesis, serine => cysteine (M00021)
  Threonine biosynthesis, aspartate => homoserine => threonine (M00018)
  Heme biosynthesis, plants and bacteria, glutamate => heme (M00121)
  Lycopene biosynthesis, geranylgeranyl-PP => lycopene (M00097)
  Leucine biosynthesis, 2-oxoisovalerate => 2-oxoisocaproate (M00432)
  dTDP-L-Rha biosynthesis, Glc-1P => dTDP-L-Rha (M00793)
  Zeaxanthin biosynthesis, lycopene => beta-carotene => zeaxanthin (M01045)

## Related pathways
  Glycolysis / Gluconeogenesis; Citrate cycle (TCA cycle); Pentose phosphate pathway; Ascorbate and aldarate metabolism; Ubiquinone and other terpenoid-quinone biosynthesis; Arginine biosynthesis; Purine metabolism; Alanine, aspartate and glutamate metabolism; Glycine, serine and threonine metabolism; Monobactam biosynthesis; Cysteine and methionine metabolism; Valine, leucine and isoleucine degradation; Valine, leucine and isoleucine biosynthesis; Lysine biosynthesis; Carbapenem biosynthesis; Histidine metabolism; Tryptophan metabolism; Phenylalanine, tyrosine and tryptophan biosynthesis; Novobiocin biosynthesis; Cyanoamino acid metabolism; Starch and sucrose metabolism; Streptomycin biosynthesis; Polyketide sugar unit biosynthesis; Acarbose and validamycin biosynthesis; Glycerophospholipid metabolism; Glyoxylate and dicarboxylate metabolism; Riboflavin metabolism; Pantothenate and CoA biosynthesis; Porphyrin metabolism; Terpenoid backbone biosynthesis; Carotenoid biosynthesis; Biosynthesis of various plant secondary metabolites
